Path2Models BMID000000142358: Chlorocyclohexane and chlorobenzene degradation
Organism: Desulfocapsa sulfexigens (strain DSM 10523 / SB164P1)
10 reactions and 2 genes.
The model assigns no subsystems; reactions are grouped by the KEGG pathway of their KEGG reaction, so a group may be only a fragment of its pathway. Arrows are two-way because the pipeline did not curate directions.

- H2O + trans-dienelactone ⇌ H(+) + maleylacetate in the intracellular. 4-carboxymethylenebut-2-en-4-olide lactonohydrolase (EC 3.1.1.45), encoded by UWK_00466.
- H2O + 4-carboxylatomethylenebut-2-en-4-olide ⇌ H(+) + maleylacetate in the intracellular. 4-Carboxymethylenebut-2-en-4-olide lactonohydrolase (EC 3.1.1.45), encoded by UWK_00466.
- H2O + (3R,6R)-1,3,4,6-tetrachlorocyclohexa-1,4-diene ⇌ H(+) + 2,4,5-trichlorocyclohexa-2,5-dien-1-ol + Cl(-) in the intracellular. 1,3,4,6-tetrachloro-1,4-cyclohexadiene chlorohydrolase (EC 3.8.1.5), encoded by UWK_02996.
- H2O + 2,4,5-trichlorocyclohexa-2,5-dien-1-ol ⇌ H(+) + Cl(-) + 2,5-dichloro-2,5-cyclohexadiene-1,4-diol in the intracellular. R05370 (EC 3.8.1.5), encoded by UWK_02996.
- H2O + beta-hexachlorocyclohexane ⇌ H(+) + Cl(-) + beta-2,3,4,5,6-Pentachlorocyclohexanol in the intracellular. beta-hexachlorocyclohexane halidohydrolase (EC 3.8.1.5), encoded by UWK_02996.
- H2O + beta-2,3,4,5,6-Pentachlorocyclohexanol ⇌ H(+) + Cl(-) + beta-2,3,5,6-Tetrachloro-1,4-cyclohexanediol in the intracellular. beta-2,3,4,5,6-Pentachlorocyclohexanol halidohydrolase (EC 3.8.1.5), encoded by UWK_02996.
- H2O + 2,5-dichloro-trans-dienelactone ⇌ H(+) + 2,5-dichloro-4-oxohex-2-enedioate(2-) in the intracellular. 4-carboxymethylenebut-2-en-4-olide lactonohydrolase (EC 3.1.1.45), encoded by UWK_00466.
- H2O + cis-2-chloro-4-carboxylatomethylenebut-2-en-1,4-olide ⇌ H(+) + 2-chloromaleylacetate in the intracellular. R05511 (EC 3.1.1.45), encoded by UWK_00466.
- H2O + protoanemonin ⇌ H(+) + cis-Acetylacrylate in the intracellular. Protoanemonin lactonohydrolase (EC 3.1.1.45), encoded by UWK_00466.
- H2O + 2,3,5-Trichlorodienelactone ⇌ H(+) + 2,3,5-trichloromaleylacetic acid in the intracellular. 2,3,5-trichlorodienelactone lactonohydrolase (EC 3.1.1.45), encoded by UWK_00466.